One subsystem of iAF1260b (SBRG/bigg_models_data), a genome-scale metabolic model of Escherichia coli str. K-12 substr. MG1655: 14 reactions and 14 genes.
The model file names no subsystems; reactions are grouped by the subsystem or pathway that their identifiers have in BiGG, VMH, KEGG or MetaCyc, so a group may be only a fragment of its pathway.

1. homoserine O-succinyltransferase, EC 2.3.1.46
   L-Homoserine + Succinyl-CoA -> CoA + O-Succinyl-L-homoserine  (cytosol)
   Genes: metA

2. O-succinylhomoserine lyase (L-cysteine), EC 2.5.1.48
   L-Cysteine + O-Succinyl-L-homoserine -> L-Cystathionine + H+ + Succinate  (cytosol)
   Genes: metB

3. cystathionine b-lyase, EC 4.4.1.8
   L-Cystathionine + H2O -> L-Homocysteine + Ammonium + Pyruvate  (cytosol)
   Genes: malY or metC

4. homocysteine S-methyltransferase, EC 2.1.1, 2.1.1.10
   S-Adenosyl-L-methionine + L-Homocysteine -> S-Adenosyl-L-homocysteine + H+ + L-Methionine  (cytosol)
   Genes: mmuM

5. S-adenosylhomocysteine nucleosidase, EC 3.2.2.9
   S-Adenosyl-L-homocysteine + H2O -> Adenine + S-Ribosyl-L-homocysteine  (cytosol)
   Genes: mtn

6. S-ribosylhomocysteine cleavage enzyme, EC 4.4.1.21
   S-Ribosyl-L-homocysteine -> 4,5-dihydroxy-2,3-pentanedione + L-Homocysteine  (cytosol)
   Genes: luxS

7. _4,5-dihydroxy-2,3-pentanedione cyclization (spontaneous)
   4,5-dihydroxy-2,3-pentanedione -> H2O + 4-hydroxy-5-methyl-3(2H)-furanone  (cytosol)
   Genes: none (spontaneous)

8. Homocysteine Methyltransferase, EC 2.1.1.10
   L-Homocysteine + S-Methyl-L-methionine -> H+ + 2 L-Methionine  (cytosol)
   Genes: mmuM

9. methionine adenosyltransferase, EC 2.5.1.6
   ATP + H2O + L-Methionine -> S-Adenosyl-L-methionine + Phosphate + Diphosphate  (cytosol)
   Genes: metK

10. methionine oxidation (spontaneous)
   Hydrogen peroxide + L-Methionine -> H2O + L-Methionine Sulfoxide  (cytosol)
   Genes: none (spontaneous)

11. L-methionine-S-oxide reductase, EC 1.8.4.13, 1.8.4.14
   L-Methionine Sulfoxide + Reduced thioredoxin -> H2O + L-Methionine + Oxidized thioredoxin  (cytosol)
   Genes: (trxC and msrA) or (trxA and msrA)

12. methionine oxidation 2 (spontaneous)
   Hydrogen peroxide + L-Methionine -> H2O + L-methionine-R-sulfoxide  (cytosol)
   Genes: none (spontaneous)

13. L-methionine-R-sulfoxide reductase, EC 1.8.4.14
   L-methionine-R-sulfoxide + Reduced thioredoxin -> H2O + L-Methionine + Oxidized thioredoxin  (cytosol)
   Genes: (trxC and msrB) or (trxA and msrB)

14. methionine synthase, EC 2.1.1.13
   5-Methyltetrahydrofolate + L-Homocysteine -> H+ + L-Methionine + 5,6,7,8-Tetrahydrofolate  (cytosol)
   Genes: metH or metE

Subsystem: Methionine Metabolism